Reactions with no subsystem in Escherichia coli str. K-12 substr. MG1655
Subsystem of E_coli_iJO1366_cytosolic_SCC (ankueken/SCC), a genome-scale metabolic model of Escherichia coli str. K-12 substr. MG1655. It holds 1 reaction.

- 0.000223 10-Formyltetrahydrofolate [cytosol] + 0.000223 2-Demethylmenaquinol 8 [cytosol] + 2.5e-05 [2Fe-2S] iron-sulfur cluster [cytosol] + 0.000248 [4Fe-4S] iron-sulfur cluster [cytosol] + 0.000223 5-Methyltetrahydrofolate [cytosol] + 0.000279 Acetyl-CoA [cytosol] + 0.000223 Adenosylcobalamin [cytosol] + 0.499149 L-Alanine [cytosol] + 0.000223 S-Adenosyl-L-methionine [cytosol] + 0.28742 L-Arginine [cytosol] + 0.234232 L-Asparagine [cytosol] + 0.234232 L-Aspartate [cytosol] + 54.12 ATP [cytosol] + 0.000116 bis-molybdopterin guanine dinucleotide [cytosol] + 2e-06 Biotin [cytosol] + 0.004952 Calcium [cytosol] + 0.000223 chorismate [cytosol] + 0.004952 Chloride [cytosol] + 0.000168 CoA [cytosol] + 2.4e-05 Co2+ [cytosol] + 0.129799 CTP [cytosol] + 0.000674 Cu2+ [cytosol] + 0.088988 L-Cysteine [cytosol] + 0.024805 dATP [cytosol] + 0.025612 dCTP [cytosol] + 0.025612 dGTP [cytosol] + 0.024805 dTTP [cytosol] + 0.000223 Enterochelin [cytosol] + 0.000223 FAD [cytosol] + 0.006388 Fe2+ [cytosol] + 0.007428 Fe3+ [cytosol] + 0.255712 L-Glutamine [cytosol] + 0.255712 L-Glutamate [cytosol] + 0.595297 Glycine [cytosol] + 0.154187 Glycogen C6H10O5 [cytosol] + 0.000223 Reduced glutathione [cytosol] + 0.209121 GTP [cytosol] + 48.7529 H2O [cytosol] + 0.000223 Heme O [cytosol] + 0.092056 L-Histidine [cytosol] + 0.282306 L-Isoleucine [cytosol] + 0.18569 potassium [cytosol] + 0.437778 L-Leucine [cytosol] + 3e-06 lipoate (protein bound) [cytosol] + 0.333448 L-Lysine [cytosol] + 3.1e-05 Malonyl-CoA [cytosol] + 0.149336 L-Methionine [cytosol] + 0.008253 magnesium [cytosol] + 0.000223 5,10-Methylenetetrahydrofolate [cytosol] + 0.000658 Mn2+ [cytosol] + 7e-06 Molybdate [cytosol] + 7e-06 molybdopterin cytosine dinucleotide [cytosol] + 7e-06 molybdopterin guanine dinucleotide [cytosol] + 0.000223 Menaquinol 8 [cytosol] + 0.001787 NAD+ [cytosol] + 4.5e-05 NADH [cytosol] + 0.000112 NADP+ [cytosol] + 0.000335 NADPH [cytosol] + 0.012379 Ammonium [cytosol] + 0.000307 nickel [cytosol] + 0.012366 phosphatidylethanolamine (dihexadecanoyl, n-C16:0) [cytosol] + 0.009618 phosphatidylethanolamine (dihexadec-9enoyl, n-C16:1) [cytosol] + 0.004957 phosphatidylethanolamine (dioctadec-11-enoyl, n-C18:1) [cytosol] + 0.005707 Phosphatidylglycerol (dihexadecanoyl, n-C16:0) [cytosol] + 0.004439 Phosphatidylglycerol (dihexadec-9-enoyl, n-C16:1) [cytosol] + 0.002288 Phosphatidylglycerol (dioctadec-11-enoyl, n-C18:1) [cytosol] + 0.180021 L-Phenylalanine [cytosol] + 0.000223 Protoheme [cytosol] + 0.214798 L-Proline [cytosol] + 0.03327 Putrescine [cytosol] + 0.000223 Pyridoxal 5'-phosphate [cytosol] + 0.000223 Ubiquinol-8 [cytosol] + 0.000223 Riboflavin [cytosol] + 0.209684 L-Serine [cytosol] + 0.000223 Siroheme [cytosol] + 0.004126 Sulfate [cytosol] + 0.006744 Spermidine [cytosol] + 9.8e-05 Succinyl-CoA [cytosol] + 0.000223 5,6,7,8-Tetrahydrofolate [cytosol] + 0.000223 Thiamine diphosphate [cytosol] + 0.246506 L-Threonine [cytosol] + 0.055234 L-Tryptophan [cytosol] + 0.133993 L-Tyrosine [cytosol] + 5.5e-05 Undecaprenyl diphosphate [cytosol] + 0.140101 UTP [cytosol] + 0.411184 L-Valine [cytosol] + 0.000324 Zinc [cytosol] + 0.008151 core oligosaccharide lipid A [extracellular space] + 0.002944 cardiolipin (tetrahexadecanoyl, n-C16:0) [periplasm] + 0.00229 cardiolipin (tetrahexadec-9-enoyl, n-C16:1) [periplasm] + 0.00118 cardiolipin (tetraoctadec-11-enoyl, n-C18:1) [periplasm] + 0.001345 two linked disacharide tripeptide murein units (uncrosslinked, middle of chain) [periplasm] + 0.000605 two disacharide linked murein units, tripeptide crosslinked tetrapeptide (A2pm->D-ala) (middle of chain) [periplasm] + 0.005381 two linked disacharide tetrapeptide murein units (uncrosslinked, middle of chain) [periplasm] + 0.005448 two disacharide linked murein units, tetrapeptide corsslinked tetrapeptide (A2pm->D-ala) (middle of chain) [periplasm] + 0.000673 three disacharide linked murein units (tetrapeptide crosslinked tetrapeptide (A2pm->D-ala) & tetrapeptide corsslinked tetrapeptide (A2pm->D-ala)) (middle of chain) [periplasm] + 0.031798 phosphatidylethanolamine (dihexadecanoyl, n-C16:0) [periplasm] + 0.024732 phosphatidylethanolamine (dihexadec-9enoyl, n-C16:1) [periplasm] + 0.012747 phosphatidylethanolamine (dioctadec-11-enoyl, n-C18:1) [periplasm] + 0.004892 Phosphatidylglycerol (dihexadecanoyl, n-C16:0) [periplasm] + 0.003805 Phosphatidylglycerol (dihexadec-9-enoyl, n-C16:1) [periplasm] + 0.001961 Phosphatidylglycerol (dioctadec-11-enoyl, n-C18:1) [periplasm] -> 53.95 ADP [cytosol] + 53.95 H+ [cytosol] + 53.9459 Phosphate [cytosol] + 0.749831 Diphosphate [cytosol]. E. coli biomass objective function (iJO1366) - WT - with 53.95 GAM estimate, no gene assigned.